Carbon fixation in photosynthetic organisms in Corynebacterium uterequi
Subsystem of KBase model GCF_001021065.1, a genome-scale metabolic model of Corynebacterium uterequi. It holds 3 reactions and 3 genes.
The model file names no subsystems; reactions are grouped by the subsystem or pathway that their identifiers have in BiGG, VMH, KEGG or MetaCyc, so a group may be only a fragment of its pathway.

1. Sedoheptulose 1,7-bisphosphate D-glyceraldehyde-3-phosphate-lyase, EC 4.1.2.-, 4.1.2.13
   Sedoheptulose 1,7-bisphosphate <-> Glycerone-phosphate + D-Erythrose4-phosphate  (cytosol)
   Genes: CUTER_RS09610
   KEGG R01829

2. D-Fructose 6-phosphate:D-glyceraldehyde-3-phosphate glycolaldehyde transferase, EC 2.2.1.1
   D-fructose-6-phosphate + Glyceraldehyde3-phosphate <-> D-Xylulose5-phosphate + D-Erythrose4-phosphate  (cytosol)
   Genes: CUTER_RS05690
   KEGG R01067

3. D-fructose-6-phosphate D-erythrose-4-phosphate-lyase (adding phosphate; acetyl-phosphate-forming), EC 4.1.2.22
   Phosphate + D-fructose-6-phosphate -> H2O + Acetylphosphate + D-Erythrose4-phosphate  (cytosol)
   Genes: CUTER_RS09790
   KEGG R00761